glycine betaine degradation I in an organism or community that the file does not name
Subsystem of filtered-Reactions.tbl (DriesClose/Validation-PaRMMoSaHN), a genome-scale metabolic model of an organism or community that the file does not name. It holds 5 reactions and 3 genes.

1. L-serine ammonia-lyase, EC 4.3.1.19, 4.2.1.16
   L-Serine → Pyruvate + NH3  (cytosol)
   Genes: MAHDIM_04865 and MAHDIM_04870
   KEGG R00220, R00223; MetaNetX MNXR104339

2. L-Serine hydro-lyase (deaminating), EC 4.3.1.17, 4.2.1.13
   L-Serine ⇌ H2O + Dehydroalanine  (cytosol)
   Genes: MAHDIM_04865 and MAHDIM_04870
   KEGG R00590; MetaNetX MNXR104344

3. 2-Aminoacrylate aminohydrolase, EC 4.3.1.17, 4.2.1.13
   H2O + Dehydroalanine → Pyruvate + NH3  (cytosol)
   Genes: MAHDIM_04865 and MAHDIM_04870
   KEGG R08698; MetaNetX MNXR94778

4. 5,10-Methylenetetrahydrofolate:glycine hydroxymethyltransferase, EC 2.1.2.1
   H2O + Glycine + 5-10-Methylenetetrahydrofolate ⇌ L-Serine + Tetrahydrofolate  (cytosol)
   Genes: MAHDIM_03505
   KEGG R00945; MetaNetX MNXR100142

5. 5,10-methylenetetrahydromethanopterin:glycine hydroxymethyltransferase, EC 2.1.2.1
   L-Serine + H4MPT → H2O + Glycine + 5,10-Methylenetetrahydromethanopterin  (cytosol)
   Genes: MAHDIM_03505 Closed in the default model.

Genes: MAHDIM_04865, MAHDIM_04870, MAHDIM_03505